SRR9220221.asm1 (Gibbons-Lab/2021_microbiome_course_data): Glyoxylate Metabolism
Organism: an organism or community that the file does not name
6 reactions and 9 genes.
The model file names no subsystems; reactions are grouped by the subsystem or pathway that their identifiers have in BiGG, VMH, KEGG or MetaCyc, so a group may be only a fragment of its pathway.

reaction | equation | compartment | EC | gene rule | PMID
4HGLSD | L 4 Hydroxyglutamate semialdehyde + H2O + NAD+ <=> L erythro 4 Hydroxyglutamate + 2 H+ + NADH | cytosol | 1.2.1.88 | k141_208_121 | -
Dehydroglycine Hydratase | Dehydroglycine + H2O + H+ => Glyoxylate + Ammonium | cytosol | - | none (spontaneous) | -
Glyoxalate carboligase | 2 Glyoxylate + H+ => 2-Hydroxy-3-oxopropanoate + CO2 | cytosol | 4.1.1.47 | k141_169_13 or k141_219_7 | -
Glycolate dehydrogenase (NAD) | Glyoxylate + H+ + NADH => Glycolate + NAD+ | cytosol | 1.1.1.26, 1.1.1.29, 1.1.1.79 | k141_189_20 or k141_208_112 or k141_231_62 or k141_91_27 | -
Glycolate dehydrogenase (NADP) | Glyoxylate + H+ + NADPH => Glycolate + NADP+ | cytosol | 1.1.1.79 | k141_189_20 or k141_208_112 | -
Glycerate kinase | ATP + (R)-Glycerate => 3-Phospho-D-glycerate + ADP + H+ | cytosol | 2.7.1.31 | k141_219_1 or k141_91_26 | -